pairedModel_1A01_Kbase.sbml_B2R09_Kbase (ashi198/FBA_analysis): Reactions with no subsystem (part 6 of 14)
Organism: an organism or community that the file does not name
2141 reactions.

758. biotin CoA ligase AMP forming
   ATP + BIOT → PPi + Biotinyl 5 AMP  (cytosol_0)
   Note: PROTEIN_ASSOCIATION:1A01.fsa_assembly.RAST.CDS.2274

759. 5 phosphoribosylamine diphosphate phospho alpha D ribosyltransferase glutamate amidating
   PRPP + H2O + L Glutamine → PPi + H plus + L Glutamate + 5 Phosphoribosylamine  (cytosol_0)
   Note: PROTEIN_ASSOCIATION:1A01.fsa_assembly.RAST.CDS.1692

760. R05225
   4 ATP + 4 H2O + 4 L Glutamine + Adenosyl cobyrinate diamide → 4 H plus + 4 ADP + 4 Phosphate + 4 L Glutamate + Adenosylcobyric acid  (cytosol_0)
   Note: PROTEIN_ASSOCIATION:1A01.fsa_assembly.RAST.CDS.4530

761. adenosylcobyric acid R 1 aminopropan 2 yl phosphate ligase
   ATP + R 1 Aminopropan 2 yl phosphate + Adenosylcobyric acid → H plus + ADP + Phosphate + Adenosyl cobinamide phosphate  (cytosol_0)
   Note: PROTEIN_ASSOCIATION:1A01.fsa_assembly.RAST.CDS.4893

762. R05222
   GTP + Adenosyl cobinamide phosphate → PPi + H plus + Adenosylcobinamide GDP  (cytosol_0)
   Note: PROTEIN_ASSOCIATION:1A01.fsa_assembly.RAST.CDS.458

763. adenosylcobyric acid R 1 aminopropan 2 ol ligase ADP forming
   ATP + Adenosylcobyric acid + 1 Aminopropan 2 ol → H plus + ADP + Phosphate + Adenosyl cobinamide  (cytosol_0)
   Note: PROTEIN_ASSOCIATION:1A01.fsa_assembly.RAST.CDS.4893

764. R05221
   ATP + Adenosyl cobinamide → H plus + ADP + Adenosyl cobinamide phosphate  (cytosol_0)
   Note: PROTEIN_ASSOCIATION:(1A01.fsa_assembly.RAST.CDS.3861 or 1A01.fsa_assembly.RAST.CDS.458)

765. R06558
   GTP + Adenosyl cobinamide → H plus + GDP + Adenosyl cobinamide phosphate  (cytosol_0)
   Note: PROTEIN_ASSOCIATION:(1A01.fsa_assembly.RAST.CDS.3861 or 1A01.fsa_assembly.RAST.CDS.458)

766. UTP L glutamine amido ligase ADP forming
   ATP + H2O + L Glutamine + UTP → 2 H plus + ADP + Phosphate + L Glutamate + CTP  (cytosol_0)
   Note: PROTEIN_ASSOCIATION:1A01.fsa_assembly.RAST.CDS.1277

767. isohexadecanoyl phosphatidate cytidylyltransferase
   CTP + 1 2 diisohexadecanoyl sn glycerol 3 phosphate → PPi + H plus + CDP 1 2 diisohexadecanoylglycerol  (cytosol_0)
   Note: PROTEIN_ASSOCIATION:1A01.fsa_assembly.RAST.CDS.1542

768. CDP diacylglycerol synthetase n C14 1
   CTP + 1 2 ditetradec 7 enoyl sn glycerol 3 phosphate → PPi + H plus + CDP 1 2 ditetradec 7 enoylglycerol  (cytosol_0)
   Note: PROTEIN_ASSOCIATION:1A01.fsa_assembly.RAST.CDS.1542

769. Phosphatidylserine syntase n C14 1
   L Serine + CDP 1 2 ditetradec 7 enoylglycerol → 2 H plus + CMP + phosphatidylserine ditetradec 7 enoyl  (cytosol_0)
   Note: PROTEIN_ASSOCIATION:1A01.fsa_assembly.RAST.CDS.2271

770. isotetradecanoyl phosphatidate cytidylyltransferase
   CTP + 1 2 diisotetradecanoyl sn glycerol 3 phosphate → PPi + H plus + CDP 1 2 diisotetradecanoylglycerol  (cytosol_0)
   Note: PROTEIN_ASSOCIATION:1A01.fsa_assembly.RAST.CDS.1542

771. isotetradecanoyl CDPdiacylglycerol serine O phosphatidyltransferase
   L Serine + CDP 1 2 diisotetradecanoylglycerol → 2 H plus + CMP + Diisotetradecanoylphosphatidylserine  (cytosol_0)
   Note: PROTEIN_ASSOCIATION:1A01.fsa_assembly.RAST.CDS.2271

772. CDP diacylglycerol synthetase n C18 0
   CTP + 1 2 dioctadecanoyl sn glycerol 3 phosphate → PPi + H plus + CDP 1 2 dioctadecanoylglycerol  (cytosol_0)
   Note: PROTEIN_ASSOCIATION:1A01.fsa_assembly.RAST.CDS.1542

773. Phosphatidylserine syntase n C18 0
   L Serine + CDP 1 2 dioctadecanoylglycerol → 2 H plus + CMP + phosphatidylserine dioctadecanoyl  (cytosol_0)
   Note: PROTEIN_ASSOCIATION:1A01.fsa_assembly.RAST.CDS.2271

774. CDP diacylglycerol synthetase n C12 0
   CTP + 1 2 didodecanoyl sn glycerol 3 phosphate → PPi + H plus + CDP 1 2 didodecanoylglycerol  (cytosol_0)
   Note: PROTEIN_ASSOCIATION:1A01.fsa_assembly.RAST.CDS.1542

775. Phosphatidylserine syntase n C12 0
   L Serine + CDP 1 2 didodecanoylglycerol → 2 H plus + CMP + phosphatidylserine didodecanoyl  (cytosol_0)
   Note: PROTEIN_ASSOCIATION:1A01.fsa_assembly.RAST.CDS.2271

776. CDP diacylglycerol synthetase n C16 1
   CTP + 1 2 dihexadec 9 enoyl sn glycerol 3 phosphate → PPi + H plus + CDP 1 2 dihexadec 9 enoylglycerol  (cytosol_0)
   Note: PROTEIN_ASSOCIATION:1A01.fsa_assembly.RAST.CDS.1542

777. Phosphatidylserine syntase n C16 1
   L Serine + CDP 1 2 dihexadec 9 enoylglycerol → 2 H plus + CMP + phosphatidylserine dihexadec 9 enoyl  (cytosol_0)
   Note: PROTEIN_ASSOCIATION:1A01.fsa_assembly.RAST.CDS.2271

778. anteisopentadecanoyl phosphatidate cytidylyltransferase
   CTP + 1 2 dianteisopentadecanoyl sn glycerol 3 phosphate → PPi + H plus + CDP 1 2 dianteisopentadecanoylglycerol  (cytosol_0)
   Note: PROTEIN_ASSOCIATION:1A01.fsa_assembly.RAST.CDS.1542

779. anteisopentadecanoyl CDPdiacylglycerol serine O phosphatidyltransferase
   L Serine + CDP 1 2 dianteisopentadecanoylglycerol → 2 H plus + CMP + Dianteisopentadecanoylphosphatidylserine  (cytosol_0)
   Note: PROTEIN_ASSOCIATION:1A01.fsa_assembly.RAST.CDS.2271

780. anteisoheptadecanoyl phosphatidate cytidylyltransferase
   CTP + 1 2 dianteisoheptadecanoyl sn glycerol 3 phosphate → PPi + H plus + CDP 1 2 dianteisoheptadecanoylglycerol  (cytosol_0)
   Note: PROTEIN_ASSOCIATION:1A01.fsa_assembly.RAST.CDS.1542

781. anteisoheptadecanoyl CDPdiacylglycerol serine O phosphatidyltransferase
   L Serine + CDP 1 2 dianteisoheptadecanoylglycerol → 2 H plus + CMP + Dianteisoheptadecanoylphosphatidylserine  (cytosol_0)
   Note: PROTEIN_ASSOCIATION:1A01.fsa_assembly.RAST.CDS.2271

782. CTP 2 C Methyl D erythritol 4 phosphate cytidylyltransferase
   CTP + 2 C methyl D erythritol4 phosphate → PPi + 4 cytidine5 diphospho 2 C methyl D erythritol  (cytosol_0)
   Note: PROTEIN_ASSOCIATION:1A01.fsa_assembly.RAST.CDS.1280

783. ATP 4 Cytidine 5 diphospho 2 C methyl D erythritol 2 phosphotransferase
   ATP + 4 cytidine5 diphospho 2 C methyl D erythritol → H plus + ADP + 2 phospho 4 cytidine5 diphospho 2 C methyl D erythritol  (cytosol_0)
   Note: PROTEIN_ASSOCIATION:1A01.fsa_assembly.RAST.CDS.3559

784. CDP diacylglycerol synthetase n C18 1
   CTP + 1 2 dioctadec 11 enoyl sn glycerol 3 phosphate → PPi + H plus + CDP 1 2 dioctadec 11 enoylglycerol  (cytosol_0)
   Note: PROTEIN_ASSOCIATION:1A01.fsa_assembly.RAST.CDS.1542

785. Phosphatidylserine syntase n C18 1
   L Serine + CDP 1 2 dioctadec 11 enoylglycerol → 2 H plus + CMP + phosphatidylserine dioctadec 11 enoyl  (cytosol_0)
   Note: PROTEIN_ASSOCIATION:1A01.fsa_assembly.RAST.CDS.2271

786. CDP diacylglycerol synthetase n C16 0
   CTP + 1 2 dihexadecanoyl sn glycerol 3 phosphate → PPi + H plus + CDP 1 2 dihexadecanoylglycerol  (cytosol_0)
   Note: PROTEIN_ASSOCIATION:1A01.fsa_assembly.RAST.CDS.1542

787. Phosphatidylserine syntase n C16 0
   L Serine + CDP 1 2 dihexadecanoylglycerol → 2 H plus + CMP + phosphatidylserine dihexadecanoyl  (cytosol_0)
   Note: PROTEIN_ASSOCIATION:1A01.fsa_assembly.RAST.CDS.2271

788. isopentadecanoyl phosphatidate cytidylyltransferase
   CTP + 1 2 diisopentadecanoyl sn glycerol 3 phosphate → PPi + H plus + CDP 1 2 diisopentadecanoylglycerol  (cytosol_0)
   Note: PROTEIN_ASSOCIATION:1A01.fsa_assembly.RAST.CDS.1542

789. isopentadecanoyl CDPdiacylglycerol serine O phosphatidyltransferase
   L Serine + CDP 1 2 diisopentadecanoylglycerol → 2 H plus + CMP + Diisopentadecanoylphosphatidylserine  (cytosol_0)
   Note: PROTEIN_ASSOCIATION:1A01.fsa_assembly.RAST.CDS.2271

790. ATP CDP phosphotransferase
   ATP + CDP ⇌ ADP + CTP  (cytosol_0)
   Note: PROTEIN_ASSOCIATION:1A01.fsa_assembly.RAST.CDS.4070

791. isoheptadecanoyl phosphatidate cytidylyltransferase
   CTP + 1 2 diisoheptadecanoyl sn glycerol 3 phosphate → PPi + H plus + CDP 1 2 diisoheptadecanoylglycerol  (cytosol_0)
   Note: PROTEIN_ASSOCIATION:1A01.fsa_assembly.RAST.CDS.1542

792. isoheptadecanoyl CDPdiacylglycerol serine O phosphatidyltransferase
   L Serine + CDP 1 2 diisoheptadecanoylglycerol → 2 H plus + CMP + Diisoheptadecanoylphosphatidylserine  (cytosol_0)
   Note: PROTEIN_ASSOCIATION:1A01.fsa_assembly.RAST.CDS.2271

793. CDP diacylglycerol synthetase n C14 0
   CTP + 1 2 ditetradecanoyl sn glycerol 3 phosphate → PPi + H plus + CDP 1 2 ditetradecanoylglycerol  (cytosol_0)
   Note: PROTEIN_ASSOCIATION:1A01.fsa_assembly.RAST.CDS.1542

794. Phosphatidylserine syntase n C14 0
   L Serine + CDP 1 2 ditetradecanoylglycerol → 2 H plus + CMP + phosphatidylserine ditetradecanoyl  (cytosol_0)
   Note: PROTEIN_ASSOCIATION:1A01.fsa_assembly.RAST.CDS.2271

795. CTP diphosphohydrolase diphosphate forming
   H2O + CTP → PPi + 2 H plus + CMP  (cytosol_0)
   Note: PROTEIN_ASSOCIATION:1A01.fsa_assembly.RAST.CDS.1276

796. L Glutamine amidohydrolase
   H2O + L Glutamine → L Glutamate + NH3  (cytosol_0)
   Note: PROTEIN_ASSOCIATION:(1A01.fsa_assembly.RAST.CDS.1222 or 1A01.fsa_assembly.RAST.CDS.4899 or 1A01.fsa_assembly.RAST.CDS.4900)

797. hydrogen carbonate L glutamine amido ligase ADP forming carbamate phosphorylating
   2 ATP + H2O + L Glutamine + H2CO3 → 2 H plus + 2 ADP + Phosphate + L Glutamate + Carbamoylphosphate  (cytosol_0)
   Note: PROTEIN_ASSOCIATION:(1A01.fsa_assembly.RAST.CDS.4900 and 1A01.fsa_assembly.RAST.CDS.4899)

798. Carbamoyl phosphate L ornithine carbamoyltransferase
   Ornithine + Carbamoylphosphate → H plus + Phosphate + Citrulline  (cytosol_0)
   Note: PROTEIN_ASSOCIATION:(1A01.fsa_assembly.RAST.CDS.4405 or 1A01.fsa_assembly.RAST.CDS.2502 or 1A01.fsa_assembly.RAST.CDS.2319)

799. L histidine ammonia lyase urocanate forming
   L Histidine → NH3 + Urocanate  (cytosol_0)
   Note: PROTEIN_ASSOCIATION:1A01.fsa_assembly.RAST.CDS.2089

800. Tetradecanoyl acyl carrier protein malonyl acyl carrier protein C acyltransferase decarboxylating
   Myristoyl ACP + Malonyl acyl carrierprotein → CO2 + ACP + 3 oxohexadecanoyl acp  (cytosol_0)
   Note: PROTEIN_ASSOCIATION:(1A01.fsa_assembly.RAST.CDS.1683 or 1A01.fsa_assembly.RAST.CDS.3589 or 1A01.fsa_assembly.RAST.CDS.3602 or 1A01.fsa_assembly.RAST.CDS.3586 or 1A01.fsa_assembly.RAST.CDS.1796)

801. 3R 3 Hydroxypalmitoyl acyl carrier protein NADP plus oxidoreductase
   NADP + R 3 hydroxypalmitoyl acyl carrierprotein ⇌ NADPH + 3 oxohexadecanoyl acp  (cytosol_0)
   Note: PROTEIN_ASSOCIATION:(1A01.fsa_assembly.RAST.CDS.1794 or 1A01.fsa_assembly.RAST.CDS.3587)

802. 2 acyl glycerophospho ethanolamine acyltransferase n C18 0
   ATP + ocdca + 2 Acyl sn glycero 3 phosphoethanolamine n C18 0 → PPi + H plus + AMP + phosphatidylethanolamine dioctadecanoyl  (cytosol_0)
   Note: PROTEIN_ASSOCIATION:1A01.fsa_assembly.RAST.CDS.3728

803. 2 acyl glycerophospho glycerol acyltransferase n C18 0
   ATP + ocdca + 2 Acyl sn glycero 3 phosphoglycerol octadecanoyl → PPi + H plus + AMP + Phosphatidylglycerol dioctadecanoyl  (cytosol_0)
   Note: PROTEIN_ASSOCIATION:1A01.fsa_assembly.RAST.CDS.3728

804. acyl coenzyme A ligase
   ATP + CoA + ocdca → PPi + H plus + AMP + strcoa  (cytosol_0)
   Note: PROTEIN_ASSOCIATION:(1A01.fsa_assembly.RAST.CDS.1423 or 1A01.fsa_assembly.RAST.CDS.4548 or 1A01.fsa_assembly.RAST.CDS.4972 or 1A01.fsa_assembly.RAST.CDS.1665)

805. Stearoyl CoA hydrolase
   H2O + strcoa → H plus + CoA + ocdca  (cytosol_0)
   Note: PROTEIN_ASSOCIATION:1A01.fsa_assembly.RAST.CDS.3740

806. Lysophospholipase L1 2 acylglycerophosphotidate n C14 1 periplasm
   H2O + 1 tetradec 7 enoyl sn glycerol 3 phosphate → 2 H plus + Glycerol 3 phosphate + tetradecenoate  (cytosol_0)
   Note: PROTEIN_ASSOCIATION:(1A01.fsa_assembly.RAST.CDS.878 or 1A01.fsa_assembly.RAST.CDS.4219)

807. 2 acyl glycerophospho ethanolamine acyltransferase n C14 1
   ATP + tetradecenoate + 2 Acyl sn glycero 3 phosphoethanolamine tetradec 7 enoyl → PPi + H plus + AMP + phosphatidylethanolamine ditetradec 7 enoyl  (cytosol_0)
   Note: PROTEIN_ASSOCIATION:1A01.fsa_assembly.RAST.CDS.3728

808. Chorismate pyruvatemutase
   Chorismate → Prephenate  (cytosol_0)
   Note: PROTEIN_ASSOCIATION:((1A01.fsa_assembly.RAST.CDS.4829 or 1A01.fsa_assembly.RAST.CDS.4821) or (1A01.fsa_assembly.RAST.CDS.2113 or 1A01.fsa_assembly.RAST.CDS.4821))

809. Prephenate NAD plus oxidoreductasedecarboxylating
   NAD + Prephenate → CO2 + NADH + p hydroxyphenylpyruvate  (cytosol_0)
   Note: PROTEIN_ASSOCIATION:(1A01.fsa_assembly.RAST.CDS.4829 or 1A01.fsa_assembly.RAST.CDS.1901)

810. 4 Hydroxyphenylpyruvate oxygen oxidoreductase hydroxylating decarboxylating
   O2 + p hydroxyphenylpyruvate → CO2 + Homogentisate  (cytosol_0)
   Note: PROTEIN_ASSOCIATION:1A01.fsa_assembly.RAST.CDS.3280

811. Homogentisate oxygen 1 2 oxidoreductase decyclizing
   O2 + Homogentisate → H plus + 4 Maleylacetoacetate  (cytosol_0)
   Note: PROTEIN_ASSOCIATION:1A01.fsa_assembly.RAST.CDS.3279

812. Prephenate NADP plus oxidoreductasedecarboxylating
   NADP + Prephenate → CO2 + NADPH + p hydroxyphenylpyruvate  (cytosol_0)
   Note: PROTEIN_ASSOCIATION:1A01.fsa_assembly.RAST.CDS.4829

813. chorismate pyruvate lyase 4 hydroxybenzoate forming
   Chorismate → Pyruvate + 4 Hydroxybenzoate  (cytosol_0)
   Note: PROTEIN_ASSOCIATION:1A01.fsa_assembly.RAST.CDS.3480

814. solanesyl diphosphate 4 hydroxybenzoate nonaprenyltransferase
   4 Hydroxybenzoate + Solanesyl diphosphate → PPi + H plus + Nonaprenyl 4 hydroxybenzoate  (cytosol_0)
   Note: PROTEIN_ASSOCIATION:1A01.fsa_assembly.RAST.CDS.3481

815. all trans octaprenyl diphosphate 4 hydroxybenzoate 3 octaprenyltransferase
   Farnesylfarnesylgeraniol + 4 Hydroxybenzoate → PPi + H plus + 3 Octaprenyl 4 hydroxybenzoate  (cytosol_0)
   Note: PROTEIN_ASSOCIATION:1A01.fsa_assembly.RAST.CDS.3481

816. chorismate pyruvate lyase amino accepting anthranilate forming
   NH3 + Chorismate → H plus + H2O + Pyruvate + Anthranilate  (cytosol_0)
   Note: PROTEIN_ASSOCIATION:(1A01.fsa_assembly.RAST.CDS.1993 and 1A01.fsa_assembly.RAST.CDS.1994)

817. N 5 Phospho D ribosylanthranilate pyrophosphate phosphoribosyl transferase
   PRPP + Anthranilate → PPi + H plus + N 5 phosphoribosyl anthranilate  (cytosol_0)
   Note: PROTEIN_ASSOCIATION:1A01.fsa_assembly.RAST.CDS.1992

818. N 5 Phospho beta D ribosylanthranilate ketol isomerase
   N 5 phosphoribosyl anthranilate ⇌ 1 2 carboxyphenylamino 1 deoxyribulose 5 phosphate  (cytosol_0)
   Note: PROTEIN_ASSOCIATION:1A01.fsa_assembly.RAST.CDS.1991

819. chorismate hydroxymutase
   Chorismate ⇌ Isochorismate  (cytosol_0)
   Note: PROTEIN_ASSOCIATION:(1A01.fsa_assembly.RAST.CDS.3718 or 1A01.fsa_assembly.RAST.CDS.3718)

820. Isochorismate pyruvate hydrolase
   H2O + Isochorismate → Pyruvate + 2 3 Dihydroxy 2 3 dihydrobenzoate  (cytosol_0)
   Note: PROTEIN_ASSOCIATION:(1A01.fsa_assembly.RAST.CDS.3375 or 1A01.fsa_assembly.RAST.CDS.823 or 1A01.fsa_assembly.RAST.CDS.7 or 1A01.fsa_assembly.RAST.CDS.3977)

821. ATP dADP phosphotransferase
   ATP + dADP ⇌ ADP + dATP  (cytosol_0)
   Note: PROTEIN_ASSOCIATION:1A01.fsa_assembly.RAST.CDS.4070

822. L serine ammonia lyase
   L Serine → Pyruvate + NH3  (cytosol_0)
   Note: PROTEIN_ASSOCIATION:(((1A01.fsa_assembly.RAST.CDS.301 or 1A01.fsa_assembly.RAST.CDS.3787 or 1A01.fsa_assembly.RAST.CDS.941) and (1A01.fsa_assembly.RAST.CDS.3787 or 1A01.fsa_assembly.RAST.CDS.301 or 1A01.fsa_assembly.RAST.CDS.941)) or 1A01.fsa_assembly.RAST.CDS.4743)

823. murein D D carboxypeptidase murein5px4p periplasm
   H2O + two disacharide linked murein units pentapeptide crosslinked tetrapeptide A2pm D ala middle of chain ⇌ two disacharide linked murein units tetrapeptide corsslinked tetrapeptide A2pm D ala middle of chain + D Alanine  (cytosol_0)
   Note: PROTEIN_ASSOCIATION:(1A01.fsa_assembly.RAST.CDS.342 or 1A01.fsa_assembly.RAST.CDS.1373 or 1A01.fsa_assembly.RAST.CDS.4191 or 1A01.fsa_assembly.RAST.CDS.2604)

824. murein D D endopeptidase murein4px4p periplasm
   H2O + two disacharide linked murein units tetrapeptide corsslinked tetrapeptide A2pm D ala middle of chain ⇌ two linked disacharide tetrapeptide murein units uncrosslinked middle of chain  (cytosol_0)
   Note: PROTEIN_ASSOCIATION:(1A01.fsa_assembly.RAST.CDS.1373 or 1A01.fsa_assembly.RAST.CDS.342 or 1A01.fsa_assembly.RAST.CDS.4191 or 1A01.fsa_assembly.RAST.CDS.2604)

825. Farnesyl diphosphate Isopentenyl diphosphate farnesyl cistransferase
   Isopentenyldiphosphate + Farnesyldiphosphate → PPi + H plus + trans trans cis Geranylgeranyl diphosphate  (cytosol_0)
   Note: PROTEIN_ASSOCIATION:1A01.fsa_assembly.RAST.CDS.1541

826. 2E 6E farnesyl diphosphate isopentenyl diphosphate cistransferase adding 8 isopentenyl units
   7 Isopentenyldiphosphate + trans trans cis Geranylgeranyl diphosphate → 7 PPi + 7 H plus + Bactoprenyl diphosphate  (cytosol_0)
   Note: PROTEIN_ASSOCIATION:Unknown

827. geranylgeranyl diphosphate isopentenyl diphosphate transtransferase
   Isopentenyldiphosphate + Geranylgeranyl diphosphate → PPi + H plus + pendp  (cytosol_0)
   Note: PROTEIN_ASSOCIATION:1A01.fsa_assembly.RAST.CDS.4998

828. R05613
   Isopentenyldiphosphate + pendp → PPi + H plus + all trans Hexaprenyl diphosphate  (cytosol_0)
   Note: PROTEIN_ASSOCIATION:1A01.fsa_assembly.RAST.CDS.4998

829. Geranyl diphosphate isopentenyl diphosphate geranyltrans transferase
   Isopentenyldiphosphate + Geranyldiphosphate → PPi + H plus + Farnesyldiphosphate  (cytosol_0)
   Note: PROTEIN_ASSOCIATION:1A01.fsa_assembly.RAST.CDS.1489

830. 2E 6E farnesyl diphosphate isopentenyl diphosphate farnesyltranstransferase adding 5 isopentenyl units
   5 Isopentenyldiphosphate + Farnesyldiphosphate → 5 PPi + 5 H plus + Farnesylfarnesylgeraniol  (cytosol_0)
   Note: PROTEIN_ASSOCIATION:1A01.fsa_assembly.RAST.CDS.4998

831. 1 4 dihydroxy 2 naphthoate octaprenyltransferase
   1 4 Dihydroxy 2 naphthoate + Farnesylfarnesylgeraniol → PPi + CO2 + 2 Demethylmenaquinol 8  (cytosol_0)
   Note: PROTEIN_ASSOCIATION:1A01.fsa_assembly.RAST.CDS.2342

832. 2 Deoxyguanosine 5 triphosphate diphosphohydrolase
   H2O + dGTP → PPi + 2 H plus + dGMP  (cytosol_0)
   Note: PROTEIN_ASSOCIATION:1A01.fsa_assembly.RAST.CDS.1276

833. 2 Deoxyguanosine 5 monophosphate phosphohydrolase
   H2O + dGMP → Phosphate + Deoxyguanosine  (cytosol_0)
   Note: PROTEIN_ASSOCIATION:((1A01.fsa_assembly.RAST.CDS.4148 or 1A01.fsa_assembly.RAST.CDS.4431 or 1A01.fsa_assembly.RAST.CDS.3567 or 1A01.fsa_assembly.RAST.CDS.4465) or 1A01.fsa_assembly.RAST.CDS.1283 or (1A01.fsa_assembly.RAST.CDS.4040 or 1A01.fsa_assembly.RAST.CDS.5058))

834. peptide methionine thioredoxin disulfide S oxidoreductase
   H2O + trdox + Peptide L methionine ⇌ trdrd + Peptide L methionine R S oxide  (cytosol_0)
   Note: PROTEIN_ASSOCIATION:(1A01.fsa_assembly.RAST.CDS.1712 or 1A01.fsa_assembly.RAST.CDS.920)

835. O acetyl L homoserine acetate lyase L homocysteine forming
   trdrd + H2S2O3 + O Acetyl L homoserine → H plus + Homocysteine + trdox + Acetate + Sulfite  (cytosol_0)
   Note: PROTEIN_ASSOCIATION:(1A01.fsa_assembly.RAST.CDS.4963 or 1A01.fsa_assembly.RAST.CDS.370)

836. acetyl phosphate sulfite S acetyltransferase acyl phosphate hydrolysing 2 oxoethyl forming
   Phosphate + Sulfoacetaldehyde ⇌ Sulfite + Acetylphosphate  (cytosol_0)
   Note: PROTEIN_ASSOCIATION:1A01.fsa_assembly.RAST.CDS.2922

837. Acetyl phosphate phosphohydrolase
   H2O + Acetylphosphate → H plus + Phosphate + Acetate  (cytosol_0)
   Note: PROTEIN_ASSOCIATION:1A01.fsa_assembly.RAST.CDS.232

838. AMP sulfite thioredoxin disulfide oxidoreductaseadenosine 5 phosphosulfate forming
   APS + trdrd → H plus + AMP + trdox + Sulfite  (cytosol_0)
   Note: PROTEIN_ASSOCIATION:1A01.fsa_assembly.RAST.CDS.4641

839. 2 Deoxyadenosine 5 diphosphate oxidized thioredoxin 2 oxidoreductase
   ADP + trdrd → H2O + dADP + trdox  (cytosol_0)
   Note: PROTEIN_ASSOCIATION:(1A01.fsa_assembly.RAST.CDS.2019 or 1A01.fsa_assembly.RAST.CDS.2020)

840. 2 Deoxyuridine 5 triphosphate oxydized thioredoxin 2 oxidoreductase
   trdrd + UTP → H2O + trdox + dUTP  (cytosol_0)
   Note: PROTEIN_ASSOCIATION:1A01.fsa_assembly.RAST.CDS.4539

841. ATP dUDP phosphotransferase
   ATP + dUDP ⇌ ADP + dUTP  (cytosol_0)
   Note: PROTEIN_ASSOCIATION:1A01.fsa_assembly.RAST.CDS.4070

842. adenosine 3 5 bisphosphate sulfite oxidized thioredoxin oxidoreductase 3 phosphoadenosine 5 phosphosulfate forming
   trdrd + 3 phosphoadenylylsulfate → H plus + trdox + Sulfite + Adenosine 3 5 bisphosphate  (cytosol_0)
   Note: PROTEIN_ASSOCIATION:(1A01.fsa_assembly.RAST.CDS.4641 or (1A01.fsa_assembly.RAST.CDS.1740 or 1A01.fsa_assembly.RAST.CDS.5060))

843. 2 Deoxyguanosine 5 diphosphate oxidized thioredoxin 2 oxidoreductase
   GDP + trdrd → H2O + trdox + dGDP  (cytosol_0)
   Note: PROTEIN_ASSOCIATION:(1A01.fsa_assembly.RAST.CDS.2019 or 1A01.fsa_assembly.RAST.CDS.2020 or (1A01.fsa_assembly.RAST.CDS.5060 or 1A01.fsa_assembly.RAST.CDS.1740))

844. 2 Deoxycytidine diphosphate oxidized thioredoxin 2 oxidoreductase
   CDP + trdrd → H2O + dCDP + trdox  (cytosol_0)
   Note: PROTEIN_ASSOCIATION:(1A01.fsa_assembly.RAST.CDS.2019 or 1A01.fsa_assembly.RAST.CDS.2020)

845. hydrogen peroxide reductase thioredoxin
   H2O2 + trdrd → 2 H2O + trdox  (cytosol_0)
   Note: PROTEIN_ASSOCIATION:1A01.fsa_assembly.RAST.CDS.1579

846. 2 Deoxyadenosine 5 triphosphate oxydized thioredoxin 2 oxidoreductase
   ATP + trdrd → H2O + trdox + dATP  (cytosol_0)
   Note: PROTEIN_ASSOCIATION:1A01.fsa_assembly.RAST.CDS.4539

847. 2 Deoxyuridine 5 diphosphate oxidized thioredoxin 2 oxidoreductase
   UDP + trdrd → H2O + trdox + dUDP  (cytosol_0)
   Note: PROTEIN_ASSOCIATION:(1A01.fsa_assembly.RAST.CDS.2019 or 1A01.fsa_assembly.RAST.CDS.2020)

848. ribonucleoside diphosphate reductase UDP glutaredoxin
   UDP + glutaredoxin reduced ⇌ H2O + glutaredoxin oxidized + dUDP  (cytosol_0)
   Note: PROTEIN_ASSOCIATION:(1A01.fsa_assembly.RAST.CDS.802 or 1A01.fsa_assembly.RAST.CDS.268)

849. NADPH oxidized thioredoxin oxidoreductase
   NADP + trdrd → H plus + NADPH + trdox  (cytosol_0)
   Note: PROTEIN_ASSOCIATION:1A01.fsa_assembly.RAST.CDS.2060

850. 5 10 Methylenetetrahydrofolate dUMP C methyltransferase
   5 10 Methylenetetrahydrofolate + dUMP → dTMP + Dihydrofolate  (cytosol_0)
   Note: PROTEIN_ASSOCIATION:1A01.fsa_assembly.RAST.CDS.4848

851. 1A01_Kbase.sbml_R_rxn03397_c0
   S Adenosyl L methionine + 2 Octaprenyl 6 methoxy 1 4 benzoquinone → H plus + S Adenosyl homocysteine + 2 Octaprenyl 3 methyl 6 methoxy 1 4 benzoquinone  (cytosol_0)
   Note: PROTEIN_ASSOCIATION:1A01.fsa_assembly.RAST.CDS.638

852. 4a hydroxytetrahydrobiopterin hydro lyase
   4a Hydroxytetrahydrobiopterin ⇌ H2O + Dihydrobiopterin  (cytosol_0)
   Note: PROTEIN_ASSOCIATION:1A01.fsa_assembly.RAST.CDS.3271

853. L threonine ammonia lyase 2 oxobutanoate forming
   L Threonine → NH3 + 2 Oxobutyrate  (cytosol_0)
   Note: PROTEIN_ASSOCIATION:1A01.fsa_assembly.RAST.CDS.4743

854. 2R 3S 3 methylmalate NAD plus oxidoreductase
   CO2 + NADH + 2 Oxobutyrate ⇌ NAD + D erythro 3 Methylmalate  (cytosol_0)
   Note: PROTEIN_ASSOCIATION:1A01.fsa_assembly.RAST.CDS.4980

855. 1R 6R 6 hydroxy 2 succinylcyclohexa 2 4 diene 1 carboxylate hydrolyase 2 succinylbenzoate forming
   SHCHC → H2O + Succinylbenzoate  (cytosol_0)
   Note: PROTEIN_ASSOCIATION:1A01.fsa_assembly.RAST.CDS.3722

856. O Succinylbenzoate CoA ligase AMP forming
   ATP + CoA + Succinylbenzoate → PPi + H plus + AMP + Succinylbenzoyl CoA  (cytosol_0)
   Note: PROTEIN_ASSOCIATION:1A01.fsa_assembly.RAST.CDS.3723

857. O Succinylbenzoyl CoA 1 4 dihydroxy 2 naphthoate lyase
   Succinylbenzoyl CoA → CoA + 1 4 Dihydroxy 2 naphthoate  (cytosol_0)
   Note: PROTEIN_ASSOCIATION:1A01.fsa_assembly.RAST.CDS.3721

858. 4 amino 4 deoxychorismate pyruvate lyase
   ADC → ABEE + H plus + Pyruvate  (cytosol_0)
   Note: PROTEIN_ASSOCIATION:1A01.fsa_assembly.RAST.CDS.1797

859. 2 amino 4 hydroxy 6 hydroxymethyl 7 8 dihydropteridine diphosphate 4 aminobenzoate 2 amino 4 hydroxydihydropteridine 6 methenyltransferase
   ABEE + 2 Amino 4 hydroxy 6 hydroxymethyl 7 8 dihydropteridinediphosphate → PPi + H plus + Dihydropteroate  (cytosol_0)
   Note: PROTEIN_ASSOCIATION:(1A01.fsa_assembly.RAST.CDS.1379 or (1A01.fsa_assembly.RAST.CDS.4954 or 1A01.fsa_assembly.RAST.CDS.1337 or 1A01.fsa_assembly.RAST.CDS.362))

860. 2 amino 4 hydroxy 6 hydroxymethyl 7 8 dihydropteridine 4 aminobenzoate 2 amino 4 hydroxydihydropteridine 6 methenyltransferase
   ABEE + 6 hydroxymethyl dihydropterin ⇌ Dihydropteroate + H2O  (cytosol_0)
   Note: PROTEIN_ASSOCIATION:(1A01.fsa_assembly.RAST.CDS.1379 or (1A01.fsa_assembly.RAST.CDS.1337 or 1A01.fsa_assembly.RAST.CDS.362 or 1A01.fsa_assembly.RAST.CDS.4954))

861. Succinate semialdehyde NADP plus oxidoreductase
   H2O + NADP + 4 Oxobutanoate → 2 H plus + NADPH + Succinate  (cytosol_0)
   Note: PROTEIN_ASSOCIATION:1A01.fsa_assembly.RAST.CDS.2928

862. D glucosamine 6 phosphate aminohydrolase ketol isomerizing
   H2O + D Glucosamine phosphate → D fructose 6 phosphate + NH3  (cytosol_0)
   Note: PROTEIN_ASSOCIATION:1A01.fsa_assembly.RAST.CDS.3211

863. beta D Glucose 6 phosphate ketol isomerase
   beta D Glucose 6 phosphate ⇌ D fructose 6 phosphate  (cytosol_0)
   Note: PROTEIN_ASSOCIATION:1A01.fsa_assembly.RAST.CDS.4628

864. D glucose 6 phosphate aldose ketose isomerase
   D glucose 6 phosphate ⇌ D fructose 6 phosphate  (cytosol_0)
   Note: PROTEIN_ASSOCIATION:1A01.fsa_assembly.RAST.CDS.4628

865. D mannose 6 phosphate aldose ketose isomerase
   D mannose 6 phosphate ⇌ D fructose 6 phosphate  (cytosol_0)
   Note: PROTEIN_ASSOCIATION:(1A01.fsa_assembly.RAST.CDS.746 or 1A01.fsa_assembly.RAST.CDS.2544 or 1A01.fsa_assembly.RAST.CDS.3025 or 1A01.fsa_assembly.RAST.CDS.3178)

866. D Glucosamine 1 phosphate 1 6 phosphomutase
   D Glucosamine1 phosphate ⇌ D Glucosamine phosphate  (cytosol_0)
   Note: PROTEIN_ASSOCIATION:1A01.fsa_assembly.RAST.CDS.1380

867. diacylglycerol kinase n C18 1
   ATP + 1 2 Diacyl sn glycerol dioctadec 11 enoyl ⇌ ADP + 1 2 dioctadec 11 enoyl sn glycerol 3 phosphate  (cytosol_0)
   Note: PROTEIN_ASSOCIATION:1A01.fsa_assembly.RAST.CDS.3484

868. 3R 3 hydroxymyristoyl acyl carrier protein UDP 3 O 3R 3 hydroxymyristoyl alpha D glucosamine N acetyltransferase
   HMA + UDP 3 O beta hydroxymyristoyl D glucosamine → ACP + UDP 2 3 bis3 hydroxytetradecanoylglucosamine  (cytosol_0)
   Note: PROTEIN_ASSOCIATION:1A01.fsa_assembly.RAST.CDS.1547

869. UDP 2 3 bis3 hydroxytetradecanoylglucosamine 2 3 bis 3 hydroxytetradecanoyl alpha D glucosaminyl 1 phosphate 2 3 bis3 hydroxytetradecanoyl glucosaminyltransferase
   UDP 2 3 bis3 hydroxytetradecanoylglucosamine + Lipid X ⇌ UDP + Lipid A disaccharide  (cytosol_0)
   Note: PROTEIN_ASSOCIATION:1A01.fsa_assembly.RAST.CDS.1550

870. ATP 2 3 2 3 tetrakis3 hydroxytetradecanoyl D glucosaminyl beta D 1 6 glucosaminyl alpha phosphate 4 O phosphotransferase
   ATP + Lipid A disaccharide → H plus + ADP + Lipid IVA  (cytosol_0)
   Note: PROTEIN_ASSOCIATION:1A01.fsa_assembly.RAST.CDS.3874

871. UDP 2 3 bis3R 3 hydroxymyristoyl alpha D glucosamine 2 3 bis3R 3 hydroxymyristoyl beta D glucosaminyl 1 phosphate phosphohydrolase
   H2O + UDP 2 3 bis3 hydroxytetradecanoylglucosamine → 2 H plus + UMP + Lipid X  (cytosol_0)
   Note: PROTEIN_ASSOCIATION:1A01.fsa_assembly.RAST.CDS.3918

872. rxn42682
   Ornithine + NADPH + O2 ⇌ H2O + NADP + N5 hydroxy L ornithine  (cytosol_0)
   Note: PROTEIN_ASSOCIATION:1A01.fsa_assembly.RAST.CDS.588

873. O3 acetyl L serine hydrogen sulfide 2 amino 2 carboxyethyltransferase
   O Acetyl L serine + H2S → L Cysteine + Acetate  (cytosol_0)
   Note: PROTEIN_ASSOCIATION:1A01.fsa_assembly.RAST.CDS.1597

874. Agmatine iminohydrolase
   H2O + Agmatine → NH3 + N Carbamoylputrescine  (cytosol_0)
   Note: PROTEIN_ASSOCIATION:1A01.fsa_assembly.RAST.CDS.4406

875. L Glutamate 5 semialdehyde NAD plus oxidoreductase
   H2O + NAD + L Glutamate5 semialdehyde → 2 H plus + L Glutamate + NADH  (cytosol_0)
   Note: PROTEIN_ASSOCIATION:1A01.fsa_assembly.RAST.CDS.3314

876. N succinyl L glutamate 5 semialdehyde NAD plus oxidoreductase
   H2O + N Succinyl L glutamate 5 semialdehyde + NAD → 2 H plus + NADH + N Succinyl L glutamate  (cytosol_0)
   Note: PROTEIN_ASSOCIATION:1A01.fsa_assembly.RAST.CDS.2385

877. O4 succinyl L homoserine hydrogen sulfide S 3 amino 3 carboxypropyltransferase
   H2S + O Succinyl L homoserine → Homocysteine + Succinate  (cytosol_0)
   Note: PROTEIN_ASSOCIATION:(1A01.fsa_assembly.RAST.CDS.2351 or (1A01.fsa_assembly.RAST.CDS.370 or 1A01.fsa_assembly.RAST.CDS.4963))

878. O Succinyl L homoserine succinate lyase deaminating 2 oxobutanoate forming
   H2O + O Succinyl L homoserine → H plus + Succinate + NH3 + 2 Oxobutyrate  (cytosol_0)
   Note: PROTEIN_ASSOCIATION:1A01.fsa_assembly.RAST.CDS.2351

879. Cystathionine L homocysteine lyase deaminating
   H2O + Cystathionine → Pyruvate + Homocysteine + NH3  (cytosol_0)
   Note: PROTEIN_ASSOCIATION:1A01.fsa_assembly.RAST.CDS.3951

880. S ribosylhomocysteine lyase
   S Ribosylhomocysteine → Homocysteine + 4 5 dihydroxy 2 3 pentanedione  (cytosol_0)
   Note: PROTEIN_ASSOCIATION:1A01.fsa_assembly.RAST.CDS.1307

881. 10 Formyltetrahydrofolate amidohydrolase
   H2O + 10 Formyltetrahydrofolate → H plus + Formate + Tetrahydrofolate  (cytosol_0)
   Note: PROTEIN_ASSOCIATION:1A01.fsa_assembly.RAST.CDS.1658

882. propanoyl CoA phosphate propanoyltransferase
   Phosphate + Propionyl CoA ⇌ CoA + Propionyl phosphate  (cytosol_0)
   Note: PROTEIN_ASSOCIATION:(1A01.fsa_assembly.RAST.CDS.1768 or 1A01.fsa_assembly.RAST.CDS.2926)

883. propanoyl CoA NADP plus 2 oxidoreductase
   NADPH + Acrylyl CoA ⇌ NADP + Propionyl CoA  (cytosol_0)
   Note: PROTEIN_ASSOCIATION:1A01.fsa_assembly.RAST.CDS.4785

884. R05146
   Dodecanoyl ACP + kdo2 lipid iva → ACP + Lauroyl KDO2 lipid IVA  (cytosol_0)
   Note: PROTEIN_ASSOCIATION:1A01.fsa_assembly.RAST.CDS.705

885. 2 Deoxyuridine 5 monophosphate phosphohydrolase
   H2O + dUMP → Phosphate + Deoxyuridine  (cytosol_0)
   Note: PROTEIN_ASSOCIATION:((1A01.fsa_assembly.RAST.CDS.4465 or 1A01.fsa_assembly.RAST.CDS.4148 or 1A01.fsa_assembly.RAST.CDS.4431 or 1A01.fsa_assembly.RAST.CDS.3567) or 1A01.fsa_assembly.RAST.CDS.1283 or 1A01.fsa_assembly.RAST.CDS.1283 or (1A01.fsa_assembly.RAST.CDS.5058 or 1A01.fsa_assembly.RAST.CDS.4040))

886. 1 5 phospho D ribosyl ATP diphosphate phospho alpha D ribosyl transferase
   ATP + PRPP → PPi + H plus + Phosphoribosyl ATP  (cytosol_0)
   Note: PROTEIN_ASSOCIATION:1A01.fsa_assembly.RAST.CDS.3908

887. Phosphoribosyl ATP pyrophosphohydrolase
   H2O + Phosphoribosyl ATP → PPi + 2 H plus + Phosphoribosyl AMP  (cytosol_0)
   Note: PROTEIN_ASSOCIATION:1A01.fsa_assembly.RAST.CDS.3915

888. 1 5 phospho D ribosyl AMP 1 6 hydrolase
   H2O + Phosphoribosyl AMP ⇌ phosphoribosylformiminoaicar phosphate  (cytosol_0)
   Note: PROTEIN_ASSOCIATION:1A01.fsa_assembly.RAST.CDS.3915

889. Nicotinamide D ribonucleotide amidohydrolase
   H2O + Nicotinamide ribonucleotide ⇌ NH3 + Nicotinate ribonucleotide  (cytosol_0)
   Note: PROTEIN_ASSOCIATION:1A01.fsa_assembly.RAST.CDS.1288

890. ATP nicotinamide nucleotide adenylyltransferase
   ATP + Nicotinate ribonucleotide ⇌ PPi + Deamido NAD  (cytosol_0)
   Note: PROTEIN_ASSOCIATION:1A01.fsa_assembly.RAST.CDS.2906

891. deamido NAD plus ammonia ligase AMP forming
   ATP + NH3 + Deamido NAD → PPi + 2 H plus + AMP + NAD  (cytosol_0)
   Note: PROTEIN_ASSOCIATION:1A01.fsa_assembly.RAST.CDS.2907

892. D Glyceraldehyde NAD plus oxidoreductase
   H2O + NAD + D Glyceraldehyde → 2 H plus + NADH + Glycerate  (cytosol_0)
   Note: PROTEIN_ASSOCIATION:(1A01.fsa_assembly.RAST.CDS.3015 or 1A01.fsa_assembly.RAST.CDS.3417 or 1A01.fsa_assembly.RAST.CDS.3045 or 1A01.fsa_assembly.RAST.CDS.2107)

893. ATP R glycerate 3 phosphotransferase
   ATP + Glycerate → H plus + ADP + 3 Phosphoglycerate  (cytosol_0)
   Note: PROTEIN_ASSOCIATION:(1A01.fsa_assembly.RAST.CDS.4027 or 1A01.fsa_assembly.RAST.CDS.2545 or 1A01.fsa_assembly.RAST.CDS.4356)

894. ATP 3 phospho D glycerate 1 phosphotransferase
   ATP + 3 Phosphoglycerate ⇌ ADP + 1 3 Bisphospho D glycerate  (cytosol_0)
   Note: PROTEIN_ASSOCIATION:1A01.fsa_assembly.RAST.CDS.1243

895. 3 Phospho D glyceroyl phosphate phosphohydrolase
   H2O + 1 3 Bisphospho D glycerate → H plus + Phosphate + 3 Phosphoglycerate  (cytosol_0)
   Note: PROTEIN_ASSOCIATION:1A01.fsa_assembly.RAST.CDS.232

896. 2 Phospho D glycerate 2 3 phosphomutase
   2 Phospho D glycerate ⇌ 3 Phosphoglycerate  (cytosol_0)
   Note: PROTEIN_ASSOCIATION:1A01.fsa_assembly.RAST.CDS.759

897. ATP R glycerate 2 phosphotransferase
   ATP + Glycerate → H plus + ADP + 2 Phospho D glycerate  (cytosol_0)
   Note: PROTEIN_ASSOCIATION:1A01.fsa_assembly.RAST.CDS.3097

898. Succinyl CoA L homoserine O succinyltransferase
   Succinyl CoA + L Homoserine → CoA + O Succinyl L homoserine  (cytosol_0)
   Note: PROTEIN_ASSOCIATION:1A01.fsa_assembly.RAST.CDS.488

899. Succinyl CoA 2 3 4 5 tetrahydropyridine 2 6 dicarboxylate N succinyltransferase
   H2O + Succinyl CoA + tetrahydrodipicolinate → CoA + N Succinyl L 2 amino 6 oxopimelate  (cytosol_0)
   Note: PROTEIN_ASSOCIATION:1A01.fsa_assembly.RAST.CDS.4147

900. acetyl CoA enzyme N6 dihydrolipoyllysine S acetyltransferase
   CoA + S Acetyldihydrolipoamide → Acetyl CoA + Dihydrolipoamide  (cytosol_0)
   Note: PROTEIN_ASSOCIATION:1A01.fsa_assembly.RAST.CDS.1327

901. isocitrate glyoxylate lyase succinate forming
   Isocitrate → Succinate + Glyoxalate  (cytosol_0)
   Note: PROTEIN_ASSOCIATION:1A01.fsa_assembly.RAST.CDS.2931

902. NADPH NAD plus oxidoreductase
   NAD + NADPH → NADH + NADP  (cytosol_0)
   Note: PROTEIN_ASSOCIATION:(1A01.fsa_assembly.RAST.CDS.3488 or 1A01.fsa_assembly.RAST.CDS.4519 or 1A01.fsa_assembly.RAST.CDS.4520 or 1A01.fsa_assembly.RAST.CDS.4520)

903. ATP D Gluconate 6 phosphotransferase
   ATP + GLCN → H plus + ADP + 6 Phospho D gluconate  (cytosol_0)
   Note: PROTEIN_ASSOCIATION:1A01.fsa_assembly.RAST.CDS.936

904. 6 phospho D gluconate NADP plus 2 oxidoreductase decarboxylating
   NADP + 6 Phospho D gluconate → CO2 + NADPH + D Ribulose5 phosphate  (cytosol_0)
   Note: PROTEIN_ASSOCIATION:((1A01.fsa_assembly.RAST.CDS.2219 or 1A01.fsa_assembly.RAST.CDS.937) or (1A01.fsa_assembly.RAST.CDS.2219 or 1A01.fsa_assembly.RAST.CDS.937))

905. RXN 3341c
   NAD + 6 Phospho D gluconate → CO2 + NADH + D Ribulose5 phosphate  (cytosol_0)
   Note: PROTEIN_ASSOCIATION:(1A01.fsa_assembly.RAST.CDS.2219 or 1A01.fsa_assembly.RAST.CDS.937)

906. S 3 Hydroxybutanoyl CoA hydro lyase
   S 3 Hydroxybutyryl CoA → H2O + Crotonyl CoA  (cytosol_0)
   Note: PROTEIN_ASSOCIATION:(1A01.fsa_assembly.RAST.CDS.4787 or 1A01.fsa_assembly.RAST.CDS.3679 or 1A01.fsa_assembly.RAST.CDS.2658)

907. ATP Sedoheptulose 7 phosphate 1 phosphotransferase
   ATP + Sedoheptulose7 phosphate → H plus + ADP + Sedoheptulose 1 7 bisphosphate  (cytosol_0)
   Note: PROTEIN_ASSOCIATION:1A01.fsa_assembly.RAST.CDS.2333

908. FACOAL160ISO
   ATP + CoA + fa6 → PPi + AMP + fa6coa  (cytosol_0)
   Note: PROTEIN_ASSOCIATION:(1A01.fsa_assembly.RAST.CDS.1423 or 1A01.fsa_assembly.RAST.CDS.4972 or 1A01.fsa_assembly.RAST.CDS.4548 or 1A01.fsa_assembly.RAST.CDS.1665)

909. ATP 2 deoxy 5 hydroxymethylcytidine 5 diphosphate phosphotransferase
   ATP + 2 Deoxy 5 hydroxymethylcytidine 5 diphosphate → ADP + 2 Deoxy 5 hydroxymethylcytidine 5 triphosphate  (cytosol_0)
   Note: PROTEIN_ASSOCIATION:1A01.fsa_assembly.RAST.CDS.4070

910. Sulfate adenyltransferase
   ATP + H2O + GTP + Sulfate → PPi + H plus + Phosphate + GDP + APS  (cytosol_0)
   Note: PROTEIN_ASSOCIATION:(1A01.fsa_assembly.RAST.CDS.2452 and 1A01.fsa_assembly.RAST.CDS.2453)

911. ATP adenylylsulfate 3 phosphotransferase
   ATP + APS → H plus + ADP + 3 phosphoadenylylsulfate  (cytosol_0)
   Note: PROTEIN_ASSOCIATION:1A01.fsa_assembly.RAST.CDS.2455

912. 2 Deoxycytidine 5 monophosphate phosphohydrolase
   H2O + dCMP → Phosphate + Deoxycytidine  (cytosol_0)
   Note: PROTEIN_ASSOCIATION:((1A01.fsa_assembly.RAST.CDS.4148 or 1A01.fsa_assembly.RAST.CDS.4431 or 1A01.fsa_assembly.RAST.CDS.3567 or 1A01.fsa_assembly.RAST.CDS.4465) or 1A01.fsa_assembly.RAST.CDS.1283 or (1A01.fsa_assembly.RAST.CDS.4040 or 1A01.fsa_assembly.RAST.CDS.5058))

913. 3R 3 Hydroxybutanoyl acyl carrier protein hydro lyase
   R 3 Hydroxyoctanoyl acyl carrier protein ⇌ H2O + 2E Octenoyl acp  (cytosol_0)
   Note: PROTEIN_ASSOCIATION:(1A01.fsa_assembly.RAST.CDS.200 or 1A01.fsa_assembly.RAST.CDS.1548)